Nicotinate and nicotinamide metabolism in Shewanella baltica OS678
Subsystem of KBase model GCF_000178875.2, a genome-scale metabolic model of Shewanella baltica OS678. It holds 11 reactions and 13 genes.
The model file names no subsystems; reactions are grouped by the subsystem or pathway that their identifiers have in BiGG, VMH, KEGG or MetaCyc, so a group may be only a fragment of its pathway.

1. Nicotinamide ribonucleotide phosphohydrolase, EC 3.1.3.5
   H2O + Nicotinamide ribonucleotide -> Phosphate + N-Ribosylnicotinamide  (cytosol)
   Genes: SBAL678_RS39270 and ushA
   KEGG R02323

2. N-Ribosylnicotinamide:orthophosphate ribosyltransferase, EC 2.4.2.1
   Phosphate + N-Ribosylnicotinamide <-> H+ + Nicotinamide + Ribose 1-phosphate  (cytosol)
   Genes: (deoD and SBAL678_RS44360 and deoD) or SBAL678_RS26165
   KEGG R02294

3. Nicotinate D-ribonucleoside:orthophosphate ribosyltransferase, EC 2.4.2.1
   Phosphate + Nicotinate D-ribonucleoside <-> H+ + Niacin + Ribose 1-phosphate  (cytosol)
   Genes: deoD and SBAL678_RS44360 and deoD
   KEGG R02295

4. NADPH:NAD+ oxidoreductase (B-specific), EC 1.6.1.1, 1.6.1.2, 1.6.1.3
   NAD + NADPH <-> NADH + NADP  (cytosol)
   Genes: SBAL678_RS28230 or pntB
   KEGG R00112

5. ATP:NAD+ 2'-phosphotransferase, EC 2.7.1.23
   ATP + NAD <-> NADP + ADP + H+  (cytosol)
   Genes: nadK
   KEGG R00104

6. L-aspartate:oxygen oxidoreductase, EC 1.4.3.16
   O2 + L-Aspartate -> H2O2 + H+ + Iminoaspartate  (cytosol)
   Genes: nadB
   KEGG R00481

7. glycerone phosphate:iminosuccinate alkyltransferase (cyclizing), EC 2.5.1.72
   Glycerone-phosphate + Iminoaspartate -> 2 H2O + Phosphate + Quinolinate  (cytosol)
   Genes: nadA
   KEGG R04292

8. Nicotinate-nucleotide:pyrophosphate phosphoribosyltransferase (carboxylating), EC 2.4.2.19
   H+ + PRPP + Quinolinate -> CO2 + PPi + Nicotinate ribonucleotide  (cytosol)
   Genes: nadC
   KEGG R03348

9. Nicotinate D-ribonucleotide phosphohydrolase, EC 3.1.3.5
   H2O + Nicotinate ribonucleotide <-> Phosphate + Nicotinate D-ribonucleoside  (cytosol)
   Genes: SBAL678_RS39270 and ushA
   KEGG R03346

10. ATP:nicotinamide-nucleotide adenylyltransferase, EC 2.7.7.1, 2.7.7.18
   ATP + Nicotinate ribonucleotide <-> PPi + Deamido-NAD  (cytosol)
   Genes: nadD
   KEGG R03005

11. deamido-NAD+:ammonia ligase (AMP-forming), EC 6.3.1.5, 6.3.5.1
   ATP + NH3 + Deamido-NAD -> NAD + PPi + AMP + 2 H+  (cytosol)
   Genes: nadE
   KEGG R00189